W296_S350.asm1 (Gibbons-Lab/2023_cdiff_venturelli): Transport, Outer Membrane
Organism: an organism or community that the file does not name
3 reactions.
The model file names no subsystems; reactions are grouped by the subsystem or pathway that their identifiers have in BiGG, VMH, KEGG or MetaCyc, so a group may be only a fragment of its pathway.

1. Co transport via diffusion (extracellular to periplasm) (COt_1)
   Carbon monoxide [extracellular space] <=> Carbon monoxide [periplasm]
   Genes: none (spontaneous)

2. R 3 Hydroxy acid transport diffusion C100  extracellular to periplasm (RHA100tex)
   3 hydroxydecanoic acid [periplasm] <=> 3 hydroxydecanoic acid [extracellular space]

3. R 3 Hydroxy acid transport diffusion C101  extracellular to periplasm (RHA101tex)
   3 Hydroxy 4Z decenic acid [periplasm] <=> 3 Hydroxy 4Z decenic acid [extracellular space]